Glutamate metabolism in Clostridium citroniae WAL-17108
Subsystem of AGORA 1.03 Clostridium citroniae WAL-17108, a genome-scale metabolic model of Clostridium citroniae WAL-17108. It holds 8 reactions and 20 genes.

reaction | equation | compartment | EC | gene rule | PMID
ALATA_D: D-alanine transaminase | 2-Oxoglutarate + D-alanine <=> D-Glutamate + pyruvate | cytosol | 2.6.1.21 | g.27477.CDS.1114 | -
GLUR: glutamate racemase | D-Glutamate <=> L-glutamate(1-) | cytosol | 5.1.1.3 | g.27477.CDS.4771 or g.27477.CDS.4112 | -
GLNS: Glutamine Synthetase | ATP + L-glutamate(1-) + Ammonium => ADP + L-glutamine + H+ + phosphate | cytosol | 6.3.1.2 | 742733.3.peg.3748 or 742733.3.peg.4211 or 742733.3.peg.4676 | -
GLUN: glutaminase | L-glutamine + H2O => L-glutamate(1-) + Ammonium | cytosol | 1.4.1.13, 1.4.7.1, 3.5.1.2 | g.27477.CDS.5918 | -
GLUDC: Glutamate Decarboxylase | L-glutamate(1-) + H+ => 4-Aminobutanoate + CO2 | cytosol | 4.1.1.15 | g.27477.CDS.5786 | -
GLUDy: glutamate dehydrogenase (NADP) | L-glutamate(1-) + H2O + NADP+ <=> 2-Oxoglutarate + H+ + NADPH + Ammonium | cytosol | 1.4.1.13, 1.4.1.3, 1.4.1.4 | 742733.3.peg.2668 | -
GLUOX: L-Glutamate:NADP+ oxidoreductase (transaminating) | 2 L-glutamate(1-) + NADP+ <=> 2-Oxoglutarate + L-glutamine + H+ + NADPH | cytosol | - | (g.27477.CDS.5525 or g.27477.CDS.1803 or g.27477.CDS.4931) and (g.27477.CDS.5594 or g.27477.CDS.1747 or g.27477.CDS.5835) | -
GLUSy: glutamate synthase (NADPH) | 2-Oxoglutarate + L-glutamine + H+ + NADPH => 2 L-glutamate(1-) + NADP+ | cytosol | 1.4.1.13 | 742733.3.peg.1374 or 742733.3.peg.1684 or 742733.3.peg.4851 or 742733.3.peg.5627 or 742733.3.peg.5628 | -